Retinol metabolism in Aquifex aeolicus (strain VF5)
Subsystem of Path2Models BMID000000141549, a genome-scale metabolic model of Aquifex aeolicus (strain VF5). It holds 2 reactions and 1 gene.
The model assigns no subsystems; reactions are grouped by the KEGG pathway of their KEGG reaction, so a group may be only a fragment of its pathway. Arrows are two-way because the pipeline did not curate directions.

- H(+) + NADH(2-) + retinal ⇌ all-trans-retinol + NAD(+) in the intracellular. retinol:NAD+ oxidoreductase (EC 1.1.1.1, 1.1.1.105), encoded by aq_1240.
- H(+) + retinal + NADPH ⇌ all-trans-retinol + NADP(+) in the intracellular. retinol: NADP+ oxidoreductase (EC 1.1.1.-, 1.1.1.105, 1.1.1.300), encoded by aq_1240.